Cardiolipin Biosynthesis CL(16:1(9Z)/20:4(5Z,8Z,11Z,14Z)/20:4(5Z,8Z,11Z,14Z)/20:3(11Z,14Z,17Z)) (SMP0285426)

Organism: Mus musculus
Category: Metabolite Pathway / Metabolic

Summary:
Cardiolipin (CL) is an important component of the inner mitochondrial membrane where it constitutes about 20% of the total lipid composition. It is essential for the optimal function of numerous enzymes that are involved in mitochondrial energy metabolism (Wikipedia). Cardiolipin biosynthesis occurs mainly in the mitochondria, but there also exists an alternative synthesis route for CDP-diacylglycerol that takes place in the endoplasmic reticulum. This second route may supplement this pathway. All membrane-localized enzymes are coloured dark green in the image. First, dihydroxyacetone phosphate (or glycerone phosphate) from glycolysis is used by the cytosolic enzyme glycerol-3-phosphate dehydrogenase [NAD(+)] to synthesize sn-glycerol 3-phosphate. Second, the mitochondrial outer membrane enzyme glycerol-3-phosphate acyltransferase esterifies an acyl-group to the sn-1 position of sn-glycerol 3-phosphate to form 1-acyl-sn-glycerol 3-phosphate (lysophosphatidic acid or LPA). Third, the enzyme 1-acyl-sn-glycerol-3-phosphate acyltransferase converts LPA into phosphatidic acid (PA or 1,2-diacyl-sn-glycerol 3-phosphate) by esterifying an acyl-group to the sn-2 position of the glycerol backbone. PA is then transferred to the inner mitochondrial membrane to continue cardiolipin synthesis. Fourth, magnesium-dependent phosphatidate cytidylyltransferase catalyzes the conversion of PA into CDP-diacylglycerol. Fifth, CDP-diacylglycerol--glycerol-3-phosphate 3-phosphatidyltransferase synthesizes phosphatidylglycerophosphate (PGP). Sixth, phosphatidylglycerophosphatase and protein-tyrosine phosphatase dephosphorylates PGP to form phosphatidylglycerol (PG). Last, cardiolipin synthase catalyzes the synthesis of cardiolipin by transferring a phosphatidyl group from a second CDP-diacylglycerol to PG. It requires a divalent metal cation cofactor.

Reactions among these elements:
1. Dihydroxyacetone phosphate + NADH => Glycerol 3-phosphate + NAD; enzyme: Glycerol-3-phosphate dehydrogenase [NAD(+)], cytoplasmic (Gpd1)
2. LysoPA(16:1(9Z)/0:0) + Arachidonyl-CoA => PA(16:1(9Z)/20:4(5Z,8Z,11Z,14Z)) + Coenzyme A; enzyme: 1-Acyl-sn-glycerol-3-phosphate acyltransferase epsilon (Agpat5)
3. Cytidine triphosphate + PA(16:1(9Z)/20:4(5Z,8Z,11Z,14Z)) => Pyrophosphate + CDP-DG(16:1(9Z)/20:4(5Z,8Z,11Z,14Z)); enzyme: Phosphatidate cytidylyltransferase 2 (Cds2)
4. CDP-DG(16:1(9Z)/20:4(5Z,8Z,11Z,14Z)) + Glycerol 3-phosphate => PGP(16:1(9Z)/20:4(5Z,8Z,11Z,14Z)) + Cytidine monophosphate; enzyme: CDP-diacylglycerol--glycerol-3-phosphate 3-phosphatidyltransferase, mitochondrial (Pgs1)

Proteins:
Glycerol-3-phosphate dehydrogenase [NAD(+)], cytoplasmic (Gpd1, P13707); Glycerol-3-phosphate dehydrogenase [NAD(+)], cytoplasmic (Gpd1, Q5DTS5); 1-Acyl-sn-glycerol-3-phosphate acyltransferase epsilon (Agpat5, Q9D1E8); 1-acyl-sn-glycerol-3-phosphate acyltransferase epsilon (Agpat5, Q8CGN6); Phosphatidate cytidylyltransferase 2 (Cds2, Q99L43); Phosphatidate cytidylyltransferase 2 (Cds2, Q6NSU1); CDP-diacylglycerol--glycerol-3-phosphate 3-phosphatidyltransferase, mitochondrial (Pgs1, Q8BHF7); CDP-diacylglycerol--glycerol-3-phosphate 3-phosphatidyltransferase, mitochondrial (Pgs1, Q8R4R7); Phosphatidylglycerophosphatase and protein-tyrosine phosphatase 1 (Ptpmt1, Q66GT5); Phosphatidylglycerophosphatase and protein-tyrosine phosphatase 1 (Ptpmt1, Q9D622); Glycerol-3-phosphate acyltransferase; Cardiolipin synthase

Genes in the diagram:
Gpam, Crls1

Metabolites:
Arachidonyl-CoA; CDP-DG(16:1(9Z)/20:4(5Z,8Z,11Z,14Z)); Coenzyme A; Cytidine monophosphate; Cytidine triphosphate; Dihydroxyacetone phosphate; Glycerol 3-phosphate; Hydrogen Ion; LysoPA(16:1(9Z)/0:0); NAD; NADH; PA(16:1(9Z)/20:4(5Z,8Z,11Z,14Z)); PG(16:0/16:0); PGP(16:1(9Z)/20:4(5Z,8Z,11Z,14Z)); Phosphate; Pyrophosphate; Water

References:
PMID 3027100, PMID 3755721, PMID 3015943, PMID 1721057, PMID 16682971, PMID 16141072